AGORA2 Escherichia coli LCT EC52: Transport, periplasmatic (part 2 of 5)
Organism: Escherichia coli LCT EC52
1137 reactions.

212. N-(4-Hydroxyphenyl)Propanamide Glucuronide (AM5 Glucuronide) diffusion extracellular to periplasm
   N-(4-Hydroxyphenyl)Propanamide Glucuronide (AM5 Glucuronide) [extracellular space] ⇌ N-(4-Hydroxyphenyl)Propanamide Glucuronide (AM5 Glucuronide) [periplasm]

213. Glucuronate transport in via proton symport N-(4-Hydroxyphenyl)Propanamide Glucuronide (AM5 Glucuronide), periplasmatic
   N-(4-Hydroxyphenyl)Propanamide Glucuronide (AM5 Glucuronide) [periplasm] + H+ [periplasm] → N-(4-Hydroxyphenyl)Propanamide Glucuronide (AM5 Glucuronide) [cytosol] + H+ [cytosol]

214. beta-glucuronidase reaction product export N-(4-Hydroxyphenyl)Propanamide (AM5), periplasmatic
   N-(4-Hydroxyphenyl)Propanamide (AM5) [cytosol] → N-(4-Hydroxyphenyl)Propanamide (AM5) [periplasm]

215. N-(4-Hydroxyphenyl)Propanamide (AM5) diffusion extracellular to periplasm
   N-(4-Hydroxyphenyl)Propanamide (AM5) [extracellular space] ⇌ N-(4-Hydroxyphenyl)Propanamide (AM5) [periplasm]

216. Desmethylnoralfentanil Glucuronide (AM6 Glucuronide) diffusion extracellular to periplasm
   Desmethylnoralfentanil Glucuronide (AM6 Glucuronide) [extracellular space] ⇌ Desmethylnoralfentanil Glucuronide (AM6 Glucuronide) [periplasm]

217. Glucuronate transport in via proton symport Desmethylnoralfentanil Glucuronide (AM6 Glucuronide), periplasmatic
   Desmethylnoralfentanil Glucuronide (AM6 Glucuronide) [periplasm] + H+ [periplasm] → Desmethylnoralfentanil Glucuronide (AM6 Glucuronide) [cytosol] + H+ [cytosol]

218. beta-glucuronidase reaction product export Desmethylnoralfentanil (AM6), periplasmatic
   Desmethylnoralfentanil (AM6) [cytosol] → Desmethylnoralfentanil (AM6) [periplasm]

219. Desmethylnoralfentanil (AM6) diffusion extracellular to periplasm
   Desmethylnoralfentanil (AM6) [extracellular space] ⇌ Desmethylnoralfentanil (AM6) [periplasm]

220. Carboxylamiodarone Glucuronide (M19) diffusion extracellular to periplasm
   Carboxylamiodarone Glucuronide (M19) [extracellular space] ⇌ Carboxylamiodarone Glucuronide (M19) [periplasm]

221. Glucuronate transport in via proton symport Carboxylamiodarone Glucuronide (M19), periplasmatic
   Carboxylamiodarone Glucuronide (M19) [periplasm] + H+ [periplasm] → Carboxylamiodarone Glucuronide (M19) [cytosol] + H+ [cytosol]

222. beta-glucuronidase reaction product export Carboxylamiodarone (M12), periplasmatic
   Carboxylamiodarone (M12) [cytosol] → Carboxylamiodarone (M12) [periplasm]

223. Carboxylamiodarone (M12) diffusion extracellular to periplasm
   Carboxylamiodarone (M12) [extracellular space] ⇌ Carboxylamiodarone (M12) [periplasm]

224. Amiodarone Glucuronide (M16) diffusion extracellular to periplasm
   Amiodarone Glucuronide (M16) [extracellular space] ⇌ Amiodarone Glucuronide (M16) [periplasm]

225. Glucuronate transport in via proton symport Amiodarone Glucuronide (M16), periplasmatic
   Amiodarone Glucuronide (M16) [periplasm] + H+ [periplasm] → Amiodarone Glucuronide (M16) [cytosol] + H+ [cytosol]

226. beta-glucuronidase reaction product export Amiodarone, periplasmatic
   Amiodarone [cytosol] → Amiodarone [periplasm]

227. Amiodarone diffusion extracellular to periplasm
   Amiodarone [extracellular space] ⇌ Amiodarone [periplasm]

228. Amantadine M6 Glucuronide diffusion extracellular to periplasm
   Amantadine M6 Glucuronide [extracellular space] ⇌ Amantadine M6 Glucuronide [periplasm]

229. Glucuronate transport in via proton symport Amantadine M6 Glucuronide, periplasmatic
   Amantadine M6 Glucuronide [periplasm] + H+ [periplasm] → Amantadine M6 Glucuronide [cytosol] + H+ [cytosol]

230. beta-glucuronidase reaction product export Oxidation Product Of M3 M6, periplasmatic
   Oxidation Product Of M3 M6 [cytosol] → Oxidation Product Of M3 M6 [periplasm]

231. Oxidation Product Of M3 M6 diffusion extracellular to periplasm
   Oxidation Product Of M3 M6 [extracellular space] ⇌ Oxidation Product Of M3 M6 [periplasm]

232. 4-Aminobenzoylglycine Glucuronide diffusion extracellular to periplasm
   4-Aminobenzoylglycine Glucuronide [extracellular space] ⇌ 4-Aminobenzoylglycine Glucuronide [periplasm]

233. Glucuronate transport in via proton symport 4-Aminobenzoylglycine Glucuronide, periplasmatic
   4-Aminobenzoylglycine Glucuronide [periplasm] + H+ [periplasm] → 4-Aminobenzoylglycine Glucuronide [cytosol] + H+ [cytosol]

234. beta-glucuronidase reaction product export 4-Aminobenzoylglycine, periplasmatic
   4-Aminobenzoylglycine [cytosol] → 4-Aminobenzoylglycine [periplasm]

235. 4-Aminobenzoylglycine diffusion extracellular to periplasm
   4-Aminobenzoylglycine [extracellular space] ⇌ 4-Aminobenzoylglycine [periplasm]

236. L-arabinose diffusion extracellular to periplasm
   L-arabinose [extracellular space] ⇌ L-arabinose [periplasm]

237. L-arabinose transport via ABC system, periplasmatic, EC 3.6.3.17
   L-arabinose [periplasm] + ATP [cytosol] + H2O [cytosol] → ADP [cytosol] + L-arabinose [cytosol] + H+ [cytosol] + phosphate [cytosol]

238. Arbutin diffusion extracellular to periplasm
   Arbutin [extracellular space] ⇌ Arbutin [periplasm]

239. arbutin transport via PEP:Pyr PTS, periplasmatic
   Arbutin [periplasm] + Phosphoenolpyruvate [cytosol] → Arbutin 6-phosphate [cytosol] + Pyruvate [cytosol]

240. L-arginine diffusion extracellular to periplasm
   L-arginine [extracellular space] ⇌ L-arginine [periplasm]

241. Y+Lat2 Utilized Transport, periplasmatic
   L-arginine [periplasm] + Ornithine [cytosol] ⇌ L-arginine [cytosol] + Ornithine [periplasm]

242. Ornithine diffusion extracellular to periplasm
   Ornithine [extracellular space] ⇌ Ornithine [periplasm]

243. putrescine/ornithine antiporter, periplasmatic
   Ornithine [cytosol] + Putrescine [periplasm] ⇌ Ornithine [periplasm] + Putrescine [cytosol]

244. putrescine excretion (cytosol to extracellular), periplasmatic
   Putrescine [cytosol] → Putrescine [periplasm]

245. Putrescine-ABC transport, periplasmatic, EC 3.6.3.31
   ATP [cytosol] + H2O [cytosol] + Putrescine [periplasm] → ADP [cytosol] + H+ [cytosol] + phosphate [cytosol] + Putrescine [cytosol]

246. putrescine transport in via proton symport, periplasmatic
   H+ [periplasm] + Putrescine [periplasm] → H+ [cytosol] + Putrescine [cytosol]

247. Putrescine diffusion extracellular to periplasm
   Putrescine [extracellular space] ⇌ Putrescine [periplasm]

248. L-asparagine diffusion extracellular to periplasm
   L-asparagine [extracellular space] ⇌ L-asparagine [periplasm]

249. L-asparagine reversible transport via proton symport, periplasmatic
   L-asparagine [periplasm] + H+ [periplasm] ⇌ L-asparagine [cytosol] + H+ [cytosol]

250. L-aspartate diffusion extracellular to periplasm
   L-aspartate [extracellular space] ⇌ L-aspartate [periplasm]

251. L-aspartate transport via ABC system, periplasmatic, EC 3.6.3.21
   L-aspartate [periplasm] + ATP [cytosol] + H2O [cytosol] → ADP [cytosol] + L-aspartate [cytosol] + H+ [cytosol] + phosphate [cytosol]

252. Aspartate transport via proton symport (2 H) irreversible, periplasmatic
   L-aspartate [periplasm] + 2 H+ [periplasm] → L-aspartate [cytosol] + 2 H+ [cytosol]

253. L-asparate transport via proton symport (3 H), periplasmatic
   L-aspartate [periplasm] + 3 H+ [periplasm] → L-aspartate [cytosol] + 3 H+ [cytosol]

254. beta-glucuronidase reaction product export atorvastatin-acid, periplasmatic
   atorvastatin-acid [cytosol] → atorvastatin-acid [periplasm]

255. atorvastatin-acid diffusion extracellular to periplasm
   atorvastatin-acid [extracellular space] ⇌ atorvastatin-acid [periplasm]

256. atorvastatin-acyl-glucuronide / G2 diffusion extracellular to periplasm
   atorvastatin-acyl-glucuronide / G2 [extracellular space] ⇌ atorvastatin-acyl-glucuronide / G2 [periplasm]

257. Glucuronate transport in via proton symport atorvastatin-acyl-glucuronide / G2, periplasmatic
   atorvastatin-acyl-glucuronide / G2 [periplasm] + H+ [periplasm] → atorvastatin-acyl-glucuronide / G2 [cytosol] + H+ [cytosol]

258. atorvastatin-ether-glucuronide -G1 diffusion extracellular to periplasm
   atorvastatin-ether-glucuronide -G1 [extracellular space] ⇌ atorvastatin-ether-glucuronide -G1 [periplasm]

259. Glucuronate transport in via proton symport atorvastatin-ether-glucuronide -G1, periplasmatic
   atorvastatin-ether-glucuronide -G1 [periplasm] + H+ [periplasm] → atorvastatin-ether-glucuronide -G1 [cytosol] + H+ [cytosol]

260. atorvastatin-lactone-ether-glucuronide / G3 diffusion extracellular to periplasm
   atorvastatin-lactone-ether-glucuronide / G3 [extracellular space] ⇌ atorvastatin-lactone-ether-glucuronide / G3 [periplasm]

261. Glucuronate transport in via proton symport atorvastatin-lactone-ether-glucuronide / G3, periplasmatic
   atorvastatin-lactone-ether-glucuronide / G3 [periplasm] + H+ [periplasm] → atorvastatin-lactone-ether-glucuronide / G3 [cytosol] + H+ [cytosol]

262. beta-glucuronidase reaction product export atorvastatin-lactone, periplasmatic
   atorvastatin-lactone [cytosol] → atorvastatin-lactone [periplasm]

263. atorvastatin-lactone diffusion extracellular to periplasm
   atorvastatin-lactone [extracellular space] ⇌ atorvastatin-lactone [periplasm]

264. Bis-(P-Hydroxy-Phenyl)-Pyridyl-2-Methane Glucuronide diffusion extracellular to periplasm
   Bis-(P-Hydroxy-Phenyl)-Pyridyl-2-Methane Glucuronide [extracellular space] ⇌ Bis-(P-Hydroxy-Phenyl)-Pyridyl-2-Methane Glucuronide [periplasm]

265. Glucuronate transport in via proton symport Bis-(P-Hydroxy-Phenyl)-Pyridyl-2-Methane Glucuronide, periplasmatic
   Bis-(P-Hydroxy-Phenyl)-Pyridyl-2-Methane Glucuronide [periplasm] + H+ [periplasm] → Bis-(P-Hydroxy-Phenyl)-Pyridyl-2-Methane Glucuronide [cytosol] + H+ [cytosol]

266. beta-glucuronidase reaction product export (Bis-(P-Hydroxyphenyl)-Pyridyl-2-Methane, periplasmatic
   (Bis-(P-Hydroxyphenyl)-Pyridyl-2-Methane [cytosol] → (Bis-(P-Hydroxyphenyl)-Pyridyl-2-Methane [periplasm]

267. (Bis-(P-Hydroxyphenyl)-Pyridyl-2-Methane diffusion extracellular to periplasm
   (Bis-(P-Hydroxyphenyl)-Pyridyl-2-Methane [extracellular space] ⇌ (Bis-(P-Hydroxyphenyl)-Pyridyl-2-Methane [periplasm]

268. beta-glucuronidase reaction product export BILR 355, periplasmatic
   BILR 355 [cytosol] → BILR 355 [periplasm]

269. BILR 355 diffusion extracellular to periplasm
   BILR 355 [extracellular space] ⇌ BILR 355 [periplasm]

270. BILR M10 diffusion extracellular to periplasm
   BILR M10 [extracellular space] ⇌ BILR M10 [periplasm]

271. Glucuronate transport in via proton symport BILR M10, periplasmatic
   BILR M10 [periplasm] + H+ [periplasm] → BILR M10 [cytosol] + H+ [cytosol]

272. BILR M12 diffusion extracellular to periplasm
   BILR M12 [extracellular space] ⇌ BILR M12 [periplasm]

273. Glucuronate transport in via proton symport BILR M12, periplasmatic
   BILR M12 [periplasm] + H+ [periplasm] → BILR M12 [cytosol] + H+ [cytosol]

274. beta-glucuronidase reaction product export BILR M14, periplasmatic
   BILR M14 [cytosol] → BILR M14 [periplasm]

275. BILR M14 diffusion extracellular to periplasm
   BILR M14 [extracellular space] ⇌ BILR M14 [periplasm]

276. BILR M15 diffusion extracellular to periplasm
   BILR M15 [extracellular space] ⇌ BILR M15 [periplasm]

277. Glucuronate transport in via proton symport BILR M15, periplasmatic
   BILR M15 [periplasm] + H+ [periplasm] → BILR M15 [cytosol] + H+ [cytosol]

278. BILR M16 diffusion extracellular to periplasm
   BILR M16 [extracellular space] ⇌ BILR M16 [periplasm]

279. Glucuronate transport in via proton symport BILR M16, periplasmatic
   BILR M16 [periplasm] + H+ [periplasm] → BILR M16 [cytosol] + H+ [cytosol]

280. beta-glucuronidase reaction product export BILR M7, periplasmatic
   BILR M7 [cytosol] → BILR M7 [periplasm]

281. BILR M7 diffusion extracellular to periplasm
   BILR M7 [extracellular space] ⇌ BILR M7 [periplasm]

282. Bosentan Glucuronide diffusion extracellular to periplasm
   Bosentan Glucuronide [extracellular space] ⇌ Bosentan Glucuronide [periplasm]

283. Glucuronate transport in via proton symport Bosentan Glucuronide, periplasmatic
   Bosentan Glucuronide [periplasm] + H+ [periplasm] → Bosentan Glucuronide [cytosol] + H+ [cytosol]

284. beta-glucuronidase reaction product export Bosentan, periplasmatic
   Bosentan [cytosol] → Bosentan [periplasm]

285. Bosentan diffusion extracellular to periplasm
   Bosentan [extracellular space] ⇌ Bosentan [periplasm]

286. Biotin diffusion extracellular to periplasm
   Biotin [extracellular space] ⇌ Biotin [periplasm]

287. Biotin uptake via permease (reversible), periplasmatic
   Biotin [periplasm] ⇌ Biotin [cytosol]

288. butanesulfonate diffusion extracellular to periplasm
   butanesulfonate [extracellular space] ⇌ butanesulfonate [periplasm]

289. butanesulfonate transport via ABC system, periplasmatic
   ATP [cytosol] + butanesulfonate [periplasm] + H2O [cytosol] → ADP [cytosol] + butanesulfonate [cytosol] + H+ [cytosol] + phosphate [cytosol]

290. butyrate diffusion extracellular to periplasm
   Butyrate [extracellular space] ⇌ Butyrate [periplasm]

291. Butyrate Transport via Proton Symport, Reversible, periplasmatic
   Butyrate [periplasm] + H+ [periplasm] ⇌ Butyrate [cytosol] + H+ [cytosol]

292. Benzamide transport via proton symport, periplasm
   Benzamide [periplasm] + H+ [periplasm] ⇌ Benzamide [cytosol] + H+ [cytosol]

293. Benzoic Acid Glucuronide diffusion extracellular to periplasm
   Benzoic Acid Glucuronide [extracellular space] ⇌ Benzoic Acid Glucuronide [periplasm]

294. Glucuronate transport in via proton symport Benzoic Acid Glucuronide, periplasmatic
   Benzoic Acid Glucuronide [periplasm] + H+ [periplasm] → Benzoic Acid Glucuronide [cytosol] + H+ [cytosol]

295. beta-glucuronidase reaction product export Benzoate, periplasmatic
   benzoate [cytosol] → benzoate [periplasm]

296. benzoate diffusion extracellular to periplasm
   benzoate [extracellular space] ⇌ benzoate [periplasm]

297. chenodeoxycholate diffusion extracellular to periplasm
   chenodeoxycholate [extracellular space] ⇌ chenodeoxycholate [periplasm]

298. Bile acid transport, chenodeoxycholate, periplasmatic
   chenodeoxycholate [periplasm] + H+ [periplasm] ⇌ chenodeoxycholate [cytosol] + H+ [cytosol]

299. calcium(2+) diffusion extracellular to periplasm, EC 3.6.3.8
   calcium(2+) [extracellular space] ⇌ calcium(2+) [periplasm]

300. Calcium transport via proton antiport, irreversible, periplasmatic
   calcium(2+) [periplasm] + H+ [cytosol] → calcium(2+) [cytosol] + H+ [periplasm]

301. S-carboxy ibuprofen glucuronide diffusion extracellular to periplasm
   S-carboxy ibuprofen glucuronide [extracellular space] ⇌ S-carboxy ibuprofen glucuronide [periplasm]

302. Glucuronate transport in via proton symport (in),S-carboxy ibuprofen glucuronide, periplasmatic
   S-carboxy ibuprofen glucuronide [periplasm] + H+ [periplasm] → S-carboxy ibuprofen glucuronide [cytosol] + H+ [cytosol]

303. beta-glucuronidase reaction product export,S-carboxy ibuprofen, periplasmatic
   S-carboxy ibuprofen [cytosol] → S-carboxy ibuprofen [periplasm]

304. S-carboxy ibuprofen diffusion extracellular to periplasm
   S-carboxy ibuprofen [extracellular space] ⇌ S-carboxy ibuprofen [periplasm]

305. Cob(I)alamin diffusion extracellular to periplasm
   Cob(I)alamin [extracellular space] ⇌ Cob(I)alamin [periplasm]

306. Cob(1)alamin transport via ABC system, periplasmatic, EC 3.6.3.33
   ATP [cytosol] + Cob(I)alamin [periplasm] + H2O [cytosol] → ADP [cytosol] + Cob(I)alamin [cytosol] + H+ [cytosol] + phosphate [cytosol]

307. Cobalamin secretion, periplasmatic
   Cob(I)alamin [cytosol] → Cob(I)alamin [periplasm]

308. Cob(II)alamin diffusion extracellular to periplasm
   Cob(II)alamin [extracellular space] ⇌ Cob(II)alamin [periplasm]

309. Cob(II)alamin transport via ABC system, periplasmatic
   ATP [cytosol] + Cob(II)alamin [periplasm] + H2O [cytosol] → ADP [cytosol] + Cob(II)alamin [cytosol] + H+ [cytosol] + phosphate [cytosol]

310. Carbamazepine Glucuronide diffusion extracellular to periplasm
   Carbamazepine Glucuronide [extracellular space] ⇌ Carbamazepine Glucuronide [periplasm]

311. Glucuronate transport in via proton symport Carbamazepine Glucuronide, periplasmatic
   Carbamazepine Glucuronide [periplasm] + H+ [periplasm] → Carbamazepine Glucuronide [cytosol] + H+ [cytosol]

312. beta-glucuronidase reaction product export Carbamazepine, periplasmatic
   Carbamazepine [cytosol] → Carbamazepine [periplasm]

313. Carbamazepine diffusion extracellular to periplasm
   Carbamazepine [extracellular space] ⇌ Carbamazepine [periplasm]

314. cadmium transport out via ABC system, periplasmatic
   ATP [cytosol] + Cadmium [cytosol] + H2O [cytosol] → ADP [cytosol] + Cadmium [periplasm] + H+ [cytosol] + phosphate [cytosol]

315. Cadmium diffusion extracellular to periplasm
   Cadmium [extracellular space] ⇌ Cadmium [periplasm]

316. CD6168 Glucuronide diffusion extracellular to periplasm
   CD6168 Glucuronide [extracellular space] ⇌ CD6168 Glucuronide [periplasm]

317. Glucuronate transport in via proton symport CD6168 Glucuronide, periplasmatic
   CD6168 Glucuronide [periplasm] + H+ [periplasm] → CD6168 Glucuronide [cytosol] + H+ [cytosol]

318. beta-glucuronidase reaction product export CD6168, periplasmatic
   CD6168 [cytosol] → CD6168 [periplasm]

319. CD6168 diffusion extracellular to periplasm
   CD6168 [extracellular space] ⇌ CD6168 [periplasm]

320. cellobiose diffusion extracellular to periplasm
   cellobiose [extracellular space] ⇌ cellobiose [periplasm]

321. cellobiose transport via PEPPyr PTS, periplasmatic
   cellobiose [periplasm] + Phosphoenolpyruvate [cytosol] → 6-Phospho-beta-D-glucosyl-(1,4)-D-glucose [cytosol] + Pyruvate [cytosol]

322. L-cysteinylglycine diffusion extracellular to periplasm
   L-cysteinylglycine [extracellular space] ⇌ L-cysteinylglycine [periplasm]

323. L-cysteinylglycine transport via ABC system, periplasmatic
   ATP [cytosol] + L-cysteinylglycine [periplasm] + H2O [cytosol] → ADP [cytosol] + L-cysteinylglycine [cytosol] + H+ [cytosol] + phosphate [cytosol]

324. Chloramphenicol 3-Glucuronide diffusion extracellular to periplasm
   Chloramphenicol 3-Glucuronide [extracellular space] ⇌ Chloramphenicol 3-Glucuronide [periplasm]

325. Glucuronate transport in via proton symport Chloramphenicol 3-Glucuronide, periplasmatic
   Chloramphenicol 3-Glucuronide [periplasm] + H+ [periplasm] → Chloramphenicol 3-Glucuronide [cytosol] + H+ [cytosol]

326. beta-glucuronidase reaction product export Chloramphenicol, periplasmatic
   Chloramphenicol [cytosol] → Chloramphenicol [periplasm]

327. Chloramphenicol diffusion extracellular to periplasm
   Chloramphenicol [extracellular space] ⇌ Chloramphenicol [periplasm]

328. Cholate diffusion extracellular to periplasm
   Cholate [extracellular space] ⇌ Cholate [periplasm]

329. Bile acid transport, cholate, periplasmatic
   Cholate [periplasm] + H+ [periplasm] ⇌ Cholate [cytosol] + H+ [cytosol]

330. Choline diffusion extracellular to periplasm
   Choline [extracellular space] ⇌ Choline [periplasm]

331. choline transport via proton symport, reversible, periplasmatic
   Choline [periplasm] + H+ [periplasm] ⇌ Choline [cytosol] + H+ [cytosol]

332. Citrate diffusion extracellular to periplasm
   Citrate [extracellular space] ⇌ Citrate [periplasm]

333. Citrate transport via succinate antiport, periplasmatic
   Citrate [periplasm] + Succinate [cytosol] ⇌ Citrate [cytosol] + Succinate [periplasm]

334. succinate transport via proton symport (2 H), periplasmatic
   2 H+ [periplasm] + Succinate [periplasm] → 2 H+ [cytosol] + Succinate [cytosol]

335. Succinate transport via diffusion, periplasmatic
   Succinate [cytosol] ⇌ Succinate [periplasm]

336. Succintate transport via proton symport (3 H), periplasmatic
   3 H+ [periplasm] + Succinate [periplasm] → 3 H+ [cytosol] + Succinate [cytosol]

337. Succinate diffusion extracellular to periplasm
   Succinate [extracellular space] ⇌ Succinate [periplasm]

338. iron (III) dicitrate transport via ABC system, periplasmatic
   ATP [cytosol] + 2 Citrate [periplasm] + Fe3+ [periplasm] + H2O [cytosol] → ADP [cytosol] + 2 Citrate [cytosol] + Fe3+ [cytosol] + H+ [cytosol] + phosphate [cytosol]

339. Carboxycelecoxib Glucuronide diffusion extracellular to periplasm
   Carboxycelecoxib Glucuronide [extracellular space] ⇌ Carboxycelecoxib Glucuronide [periplasm]

340. Glucuronate transport in via proton symport Carboxycelecoxib Glucuronide, periplasmatic
   Carboxycelecoxib Glucuronide [periplasm] + H+ [periplasm] → Carboxycelecoxib Glucuronide [cytosol] + H+ [cytosol]

341. beta-glucuronidase reaction product export Carboxycelecoxib, periplasmatic
   Carboxycelecoxib [cytosol] → Carboxycelecoxib [periplasm]

342. Carboxycelecoxib diffusion extracellular to periplasm
   Carboxycelecoxib [extracellular space] ⇌ Carboxycelecoxib [periplasm]

343. Celecoxib Glucuronide diffusion extracellular to periplasm
   Celecoxib Glucuronide [extracellular space] ⇌ Celecoxib Glucuronide [periplasm]

344. Glucuronate transport in via proton symport Celecoxib Glucuronide, periplasmatic
   Celecoxib Glucuronide [periplasm] + H+ [periplasm] → Celecoxib Glucuronide [cytosol] + H+ [cytosol]

345. beta-glucuronidase reaction product export Celecoxib, periplasmatic
   Celecoxib [cytosol] → Celecoxib [periplasm]

346. Celecoxib diffusion extracellular to periplasm
   Celecoxib [extracellular space] ⇌ Celecoxib [periplasm]

347. beta-glucuronidase reaction product export Clopidogrel Carboxylic Acid, periplasmatic
   Clopidogrel Carboxylic Acid [cytosol] → Clopidogrel Carboxylic Acid [periplasm]

348. Clopidogrel Carboxylic Acid diffusion extracellular to periplasm
   Clopidogrel Carboxylic Acid [extracellular space] ⇌ Clopidogrel Carboxylic Acid [periplasm]

349. Clopidogrel Acyl-Beta-D-Glucuronide diffusion extracellular to periplasm
   Clopidogrel Acyl-Beta-D-Glucuronide [extracellular space] ⇌ Clopidogrel Acyl-Beta-D-Glucuronide [periplasm]

350. Glucuronate transport in via proton symport Clopidogrel Acyl-Beta-D-Glucuronide, periplasmatic
   Clopidogrel Acyl-Beta-D-Glucuronide [periplasm] + H+ [periplasm] → Clopidogrel Acyl-Beta-D-Glucuronide [cytosol] + H+ [cytosol]

351. Chloride diffusion extracellular to periplasm
   Chloride [extracellular space] ⇌ Chloride [periplasm]

352. Major Facilitator(MFS) TCDB:2.A.1.14.6, periplasmatic
   Chloride [periplasm] ⇌ Chloride [cytosol]

353. carbon dioxide diffusion extracellular to periplasm
   CO2 [extracellular space] ⇌ CO2 [periplasm]

354. CO2 Transporter via Diffusion, periplasmatic
   CO2 [periplasm] ⇌ CO2 [cytosol]

355. Co2+ diffusion extracellular to periplasm
   Co2+ [extracellular space] ⇌ Co2+ [periplasm]

356. cobalt transport in/out via permease (no H+), periplasmatic
   Co2+ [cytosol] ⇌ Co2+ [periplasm]

357. L-Carnitine diffusion extracellular to periplasm
   L-Carnitine [extracellular space] ⇌ L-Carnitine [periplasm]

358. Carnitine/butyrobetaine antiporter, periplasmatic
   L-Carnitine [periplasm] + gamma-butyrobetaine [cytosol] ⇌ L-Carnitine [cytosol] + gamma-butyrobetaine [periplasm]

359. gamma-butyrobetaine diffusion extracellular to periplasm
   gamma-butyrobetaine [extracellular space] ⇌ gamma-butyrobetaine [periplasm]

360. beta-glucuronidase reaction product export cerivastatin-M1, periplasmatic
   cerivastatin-M1 [cytosol] → cerivastatin-M1 [periplasm]

361. cerivastatin-M1 diffusion extracellular to periplasm
   cerivastatin-M1 [extracellular space] ⇌ cerivastatin-M1 [periplasm]

362. beta-glucuronidase reaction product export cerivastatin-M23, periplasmatic
   cerivastatin-M23 [cytosol] → cerivastatin-M23 [periplasm]

363. cerivastatin-M23 diffusion extracellular to periplasm
   cerivastatin-M23 [extracellular space] ⇌ cerivastatin-M23 [periplasm]

364. cytosine diffusion extracellular to periplasm
   cytosine [extracellular space] ⇌ cytosine [periplasm]

365. cytosine transport in via proton symport, periplasmatic
   cytosine [periplasm] + H+ [periplasm] → cytosine [cytosol] + H+ [cytosol]

366. crotonobetaine diffusion extracellular to periplasm
   crotonobetaine [extracellular space] ⇌ crotonobetaine [periplasm]

367. Crotonobetaine transport, periplasmatic
   crotonobetaine [cytosol] → crotonobetaine [periplasm]

368. Cu2+ diffusion extracellular to periplasm
   Cu2+ [extracellular space] ⇌ Cu2+ [periplasm]

369. Copper transport via ABC system, periplasmatic
   ATP [cytosol] + Cu2+ [periplasm] + H2O [cytosol] → ADP [cytosol] + Cu2+ [cytosol] + H+ [cytosol] + phosphate [cytosol]

370. Copper export via ATPase, periplasmatic
   ATP [cytosol] + Cu2+ [cytosol] + H2O [cytosol] → ADP [cytosol] + Cu2+ [periplasm] + H+ [cytosol] + phosphate [cytosol]

371. cerivastatin-M1-glucuronide diffusion extracellular to periplasm
   cerivastatin-M1-glucuronide [extracellular space] ⇌ cerivastatin-M1-glucuronide [periplasm]

372. Glucuronate transport in via proton symport cerivastatin-M1-glucuronide, periplasmatic
   cerivastatin-M1-glucuronide [periplasm] + H+ [periplasm] → cerivastatin-M1-glucuronide [cytosol] + H+ [cytosol]

373. cerivastatin-M23-glucuronide diffusion extracellular to periplasm
   cerivastatin-M23-glucuronide [extracellular space] ⇌ cerivastatin-M23-glucuronide [periplasm]

374. Glucuronate transport in via proton symport cerivastatin-M23-glucuronide, periplasmatic
   cerivastatin-M23-glucuronide [periplasm] + H+ [periplasm] → cerivastatin-M23-glucuronide [cytosol] + H+ [cytosol]

375. Cytidine diffusion extracellular to periplasm
   Cytidine [extracellular space] ⇌ Cytidine [periplasm]

376. Cytidine Transport in via Proton Symport, Reversible, periplasmatic
   Cytidine [periplasm] + H+ [periplasm] ⇌ Cytidine [cytosol] + H+ [cytosol]

377. Deaminated Amiodarone Glucuronide (M14) diffusion extracellular to periplasm
   Deaminated Amiodarone Glucuronide (M14) [extracellular space] ⇌ Deaminated Amiodarone Glucuronide (M14) [periplasm]

378. Glucuronate transport in via proton symport Deaminated Amiodarone Glucuronide (M14), periplasmatic
   Deaminated Amiodarone Glucuronide (M14) [periplasm] + H+ [periplasm] → Deaminated Amiodarone Glucuronide (M14) [cytosol] + H+ [cytosol]

379. beta-glucuronidase reaction product export Deaminated Amiodarone (M5), periplasmatic
   Deaminated Amiodarone (M5) [cytosol] → Deaminated Amiodarone (M5) [periplasm]

380. Deaminated Amiodarone (M5) diffusion extracellular to periplasm
   Deaminated Amiodarone (M5) [extracellular space] ⇌ Deaminated Amiodarone (M5) [periplasm]

381. 2-deoxyadenosine diffusion extracellular to periplasm
   2-deoxyadenosine [extracellular space] ⇌ 2-deoxyadenosine [periplasm]

382. deoxyadenosine transport in via proton symport reversible, periplasmatic
   2-deoxyadenosine [periplasm] + H+ [periplasm] ⇌ 2-deoxyadenosine [cytosol] + H+ [cytosol]

383. Diclofenac Acyl Glucuronide diffusion extracellular to periplasm
   Diclofenac Acyl Glucuronide [extracellular space] ⇌ Diclofenac Acyl Glucuronide [periplasm]

384. Glucuronate transport in via proton symport Diclofenac Acyl Glucuronide, periplasmatic
   Diclofenac Acyl Glucuronide [periplasm] + H+ [periplasm] → Diclofenac Acyl Glucuronide [cytosol] + H+ [cytosol]

385. beta-glucuronidase reaction product export Diclofenac, periplasmatic
   Diclofenac [cytosol] → Diclofenac [periplasm]

386. Diclofenac diffusion extracellular to periplasm
   Diclofenac [extracellular space] ⇌ Diclofenac [periplasm]

387. deoxycholic acid diffusion extracellular to periplasm
   deoxycholic acid [extracellular space] ⇌ deoxycholic acid [periplasm]

388. Deoxycytidine diffusion extracellular to periplasm
   Deoxycytidine [extracellular space] ⇌ Deoxycytidine [periplasm]

389. deoxycytidine transport in via proton symport reversible, periplasmatic
   Deoxycytidine [periplasm] + H+ [periplasm] ⇌ Deoxycytidine [cytosol] + H+ [cytosol]

390. Di-N-Desethylamiodarone Glucuronide Conjugate (DDEA_Glc)  diffusion extracellular to periplasm
   Di-N-Desethylamiodarone Glucuronide Conjugate (DDEA_Glc) [extracellular space] ⇌ Di-N-Desethylamiodarone Glucuronide Conjugate (DDEA_Glc) [periplasm]

391. Glucuronate transport in via proton symport Di-N-Desethylamiodarone Glucuronide Conjugate (DDEA_Glc), periplasmatic
   Di-N-Desethylamiodarone Glucuronide Conjugate (DDEA_Glc) [periplasm] + H+ [periplasm] → Di-N-Desethylamiodarone Glucuronide Conjugate (DDEA_Glc) [cytosol] + H+ [cytosol]

392. beta-glucuronidase reaction product export Di-N-Desethylamiodarone (DDEA), periplasmatic
   Di-N-Desethylamiodarone (DDEA) [cytosol] → Di-N-Desethylamiodarone (DDEA) [periplasm]

393. Di-N-Desethylamiodarone (DDEA)  diffusion extracellular to periplasm
   Di-N-Desethylamiodarone (DDEA) [extracellular space] ⇌ Di-N-Desethylamiodarone (DDEA) [periplasm]

394. Desmethylastemozole Glucuronide diffusion extracellular to periplasm
   Desmethylastemozole Glucuronide [extracellular space] ⇌ Desmethylastemozole Glucuronide [periplasm]

395. Glucuronate transport in via proton symport Desmethylastemozole Glucuronide, periplasmatic
   Desmethylastemozole Glucuronide [periplasm] + H+ [periplasm] → Desmethylastemozole Glucuronide [cytosol] + H+ [cytosol]

396. beta-glucuronidase reaction product export Desmethylastemizole, periplasmatic
   Desmethylastemizole [cytosol] → Desmethylastemizole [periplasm]

397. Desmethylastemizole diffusion extracellular to periplasm
   Desmethylastemizole [extracellular space] ⇌ Desmethylastemizole [periplasm]

398. Gemcitabine diffusion extracellular to periplasm
   Gemcitabine [extracellular space] ⇌ Gemcitabine [periplasm]

399. Cytidine Deaminase (Gemcitabine), periplasmatic
   Gemcitabine + H2O + H+ → 2,2-Difluorodeoxyuridine + Ammonium  (periplasm)

400. 2,2-Difluorodeoxyuridine diffusion extracellular to periplasm
   2,2-Difluorodeoxyuridine [extracellular space] ⇌ 2,2-Difluorodeoxyuridine [periplasm]

401. glycochenodeoxycholate diffusion extracellular to periplasm
   glycochenodeoxycholate [extracellular space] ⇌ glycochenodeoxycholate [periplasm]

402. Deoxyguanosine diffusion extracellular to periplasm
   Deoxyguanosine [extracellular space] ⇌ Deoxyguanosine [periplasm]

403. deoxyguanosine transport in via proton symport, periplasmatic
   Deoxyguanosine [periplasm] + H+ [periplasm] → Deoxyguanosine [cytosol] + H+ [cytosol]

404. 5,6-Dihydro-5-fluorouracil diffusion extracellular to periplasm
   5,6-Dihydro-5-fluorouracil [extracellular space] ⇌ 5,6-Dihydro-5-fluorouracil [periplasm]

405. 5,6-Dihydro 5-Fluoro Uracil Transport via Faciliated Diffusion, periplasmatic
   5,6-Dihydro-5-fluorouracil [periplasm] ⇌ 5,6-Dihydro-5-fluorouracil [cytosol]

406. Digoxin 16-Glucuronide diffusion extracellular to periplasm
   Digoxin 16-Glucuronide [extracellular space] ⇌ Digoxin 16-Glucuronide [periplasm]

407. Glucuronate transport in via proton symport Digoxin 16-Glucuronide, periplasmatic
   Digoxin 16-Glucuronide [periplasm] + H+ [periplasm] → Digoxin 16-Glucuronide [cytosol] + H+ [cytosol]

408. beta-glucuronidase reaction product export Digoxin, periplasmatic
   Digoxin [cytosol] → Digoxin [periplasm]

409. Digoxin diffusion extracellular to periplasm
   Digoxin [extracellular space] ⇌ Digoxin [periplasm]

410. Deoxyinosine diffusion extracellular to periplasm
   Deoxyinosine [extracellular space] ⇌ Deoxyinosine [periplasm]

411. deoxyinosine transport in via proton symport, periplasmatic
   Deoxyinosine [periplasm] + H+ [periplasm] → Deoxyinosine [cytosol] + H+ [cytosol]

412. Deleobuvir Glucuronide diffusion extracellular to periplasm
   Deleobuvir Glucuronide [extracellular space] ⇌ Deleobuvir Glucuronide [periplasm]

413. Glucuronate transport in via proton symport Deleobuvir Glucuronide, periplasmatic
   Deleobuvir Glucuronide [periplasm] + H+ [periplasm] → Deleobuvir Glucuronide [cytosol] + H+ [cytosol]

414. beta-glucuronidase reaction product export Deleobuvir, periplasmatic
   Deleobuvir [cytosol] → Deleobuvir [periplasm]

415. Deleobuvir diffusion extracellular to periplasm
   Deleobuvir [extracellular space] ⇌ Deleobuvir [periplasm]

416. Dimethylamine diffusion extracellular to periplasm
   Dimethylamine [extracellular space] ⇌ Dimethylamine [periplasm]

417. Dimethylamine transport via proton symport, reversible, periplasmatic
   Dimethylamine [periplasm] + H+ [periplasm] ⇌ Dimethylamine [cytosol] + H+ [cytosol]

418. Dimethyl sulfoxide diffusion extracellular to periplasm
   Dimethyl sulfoxide [extracellular space] ⇌ Dimethyl sulfoxide [periplasm]

419. Dimethyl sulfide diffusion extracellular to periplasm
   Dimethyl sulfide [extracellular space] ⇌ Dimethyl sulfide [periplasm]

420. beta-glucuronidase reaction product export 5-O-Desmethyl Donepezil, periplasmatic
   5-O-Desmethyl Donepezil [cytosol] → 5-O-Desmethyl Donepezil [periplasm]

421. 5-O-Desmethyl Donepezil diffusion extracellular to periplasm
   5-O-Desmethyl Donepezil [extracellular space] ⇌ 5-O-Desmethyl Donepezil [periplasm]

422. beta-glucuronidase reaction product export 6-O-Desmethyldonepezil, periplasmatic
   6-O-Desmethyldonepezil [cytosol] → 6-O-Desmethyldonepezil [periplasm]

423. 6-O-Desmethyldonepezil diffusion extracellular to periplasm
   6-O-Desmethyldonepezil [extracellular space] ⇌ 6-O-Desmethyldonepezil [periplasm]

424. Donepezil Metabolite M11 diffusion extracellular to periplasm
   Donepezil Metabolite M11 [extracellular space] ⇌ Donepezil Metabolite M11 [periplasm]

425. Glucuronate transport in via proton symport Donepezil Metabolite M11, periplasmatic
   Donepezil Metabolite M11 [periplasm] + H+ [periplasm] → Donepezil Metabolite M11 [cytosol] + H+ [cytosol]

426. Donepezil Metabolite M12 diffusion extracellular to periplasm
   Donepezil Metabolite M12 [extracellular space] ⇌ Donepezil Metabolite M12 [periplasm]

427. Glucuronate transport in via proton symport Donepezil Metabolite M12, periplasmatic
   Donepezil Metabolite M12 [periplasm] + H+ [periplasm] → Donepezil Metabolite M12 [cytosol] + H+ [cytosol]

428. Donepezil Metabolite M13 diffusion extracellular to periplasm
   Donepezil Metabolite M13 [extracellular space] ⇌ Donepezil Metabolite M13 [periplasm]

429. Glucuronate transport in via proton symport Donepezil Metabolite M13, periplasmatic
   Donepezil Metabolite M13 [periplasm] + H+ [periplasm] → Donepezil Metabolite M13 [cytosol] + H+ [cytosol]

430. Donepezil Metabolite M14 diffusion extracellular to periplasm
   Donepezil Metabolite M14 [extracellular space] ⇌ Donepezil Metabolite M14 [periplasm]

431. Glucuronate transport in via proton symport Donepezil Metabolite M14, periplasmatic
   Donepezil Metabolite M14 [periplasm] + H+ [periplasm] → Donepezil Metabolite M14 [cytosol] + H+ [cytosol]

432. beta-glucuronidase reaction product export Donepezil Metabolite M9, periplasmatic
   Donepezil Metabolite M9 [cytosol] → Donepezil Metabolite M9 [periplasm]

433. Donepezil Metabolite M9 diffusion extracellular to periplasm
   Donepezil Metabolite M9 [extracellular space] ⇌ Donepezil Metabolite M9 [periplasm]

434. Etravarine Dihydroxylated Glucuronide diffusion extracellular to periplasm
   Etravarine Dihydroxylated Glucuronide [extracellular space] ⇌ Etravarine Dihydroxylated Glucuronide [periplasm]

435. Glucuronate transport in via proton symport Etravarine Dihydroxylated Glucuronide, periplasmatic
   Etravarine Dihydroxylated Glucuronide [periplasm] + H+ [periplasm] → Etravarine Dihydroxylated Glucuronide [cytosol] + H+ [cytosol]

436. beta-glucuronidase reaction product export Etravarine Dihydroxylated (M4  M5  M6), periplasmatic
   Etravarine Dihydroxylated (M4, M5, M6) [cytosol] → Etravarine Dihydroxylated (M4, M5, M6) [periplasm]

437. Etravarine Dihydroxylated (M4, M5, M6) diffusion extracellular to periplasm
   Etravarine Dihydroxylated (M4, M5, M6) [extracellular space] ⇌ Etravarine Dihydroxylated (M4, M5, M6) [periplasm]

438. Dihydroxyvoriconazole Glucuronide diffusion extracellular to periplasm
   Dihydroxyvoriconazole Glucuronide [extracellular space] ⇌ Dihydroxyvoriconazole Glucuronide [periplasm]

439. Glucuronate transport in via proton symport Dihydroxyvoriconazole Glucuronide, periplasmatic
   Dihydroxyvoriconazole Glucuronide [periplasm] + H+ [periplasm] → Dihydroxyvoriconazole Glucuronide [cytosol] + H+ [cytosol]

440. beta-glucuronidase reaction product export Dihydroxyvoriconazole, periplasmatic
   Dihydroxyvoriconazole [cytosol] → Dihydroxyvoriconazole [periplasm]

441. Dihydroxyvoriconazole diffusion extracellular to periplasm
   Dihydroxyvoriconazole [extracellular space] ⇌ Dihydroxyvoriconazole [periplasm]

442. 2-deoxy-D-ribose diffusion extracellular to periplasm
   2-deoxy-D-ribose [extracellular space] ⇌ 2-deoxy-D-ribose [periplasm]

443. Deoxyribose transport via ABC system, periplasmatic
   ATP [cytosol] + 2-deoxy-D-ribose [periplasm] + H2O [cytosol] → ADP [cytosol] + 2-deoxy-D-ribose [cytosol] + H+ [cytosol] + phosphate [cytosol]

444. Deoxyuridine diffusion extracellular to periplasm
   Deoxyuridine [extracellular space] ⇌ Deoxyuridine [periplasm]

445. deoxyuridine transport in via proton symport, periplasmatic
   Deoxyuridine [periplasm] + H+ [periplasm] → Deoxyuridine [cytosol] + H+ [cytosol]